Pentose phosphate pathway in Prevotella corporis DSM 18810 = JCM 8529
Subsystem of Prevotella_corporis_DSM_18810 (opencobra/cobratoolbox), a genome-scale metabolic model of Prevotella corporis DSM 18810 = JCM 8529. It holds 10 reactions and 11 genes.

1. 2-Deoxy-D-ribose-5-phosphate acetaldehyde-lyase (DRPAr)
   2-deoxy-D-ribose 5-phosphate(2-) <-> acetaldehyde + Glyceraldehyde 3-phosphate  (cytosol)
   Genes: g.207237.CDS.291

2. transaldolase (TALA), EC 2.2.1.2
   Glyceraldehyde 3-phosphate + Sedoheptulose 7-phosphate <-> D-Erythrose 4-phosphate + D-Fructose 6-phosphate  (cytosol)

3. Sedoheptulose 1,7-bisphosphate D-glyceraldehyde-3-phosphate-lyase (FBA3), EC 4.1.2, 4.1.2.13
   Sedoheptulose 1,7-bisphosphate <-> Dihydroxyacetone phosphate + D-Erythrose 4-phosphate  (cytosol)
   Genes: g.207237.CDS.2105

4. transketolase (TKT2), EC 2.2.1.1
   D-Erythrose 4-phosphate + D-xylulose 5-phosphate(2-) <-> Glyceraldehyde 3-phosphate + D-Fructose 6-phosphate  (cytosol)
   Genes: g.207237.CDS.2561

5. transketolase (TKT1), EC 2.2.1.1
   alpha-D-Ribose 5-phosphate + D-xylulose 5-phosphate(2-) <-> Glyceraldehyde 3-phosphate + Sedoheptulose 7-phosphate  (cytosol)
   Genes: g.207237.CDS.2561

6. ATPSedoheptulose 7-phosphate 1-phosphotransferase (PFK_3), EC 2.7.1, 2.7.1.11
   ATP + Sedoheptulose 7-phosphate -> H+ + ADP + Sedoheptulose 1,7-bisphosphate  (cytosol)
   Genes: g.207237.CDS.1341 or (g.207237.CDS.274 or g.207237.CDS.498)

7. phosphopentomutase (PPM), EC 5.4.2, 5.4.2.2, 5.4.2.7
   alpha-D-Ribose 1-phosphate <-> alpha-D-Ribose 5-phosphate  (cytosol)
   Genes: g.207237.CDS.144

8. phosphoribosylpyrophosphate synthetase (PRPPS), EC 2.7.6.1
   ATP + alpha-D-Ribose 5-phosphate <-> H+ + AMP + 5-Phospho-alpha-D-ribose 1-diphosphate  (cytosol)
   Genes: g.207237.CDS.1078

9. ribose-5-phosphate isomerase (RPI), EC 5.3.1.6
   alpha-D-Ribose 5-phosphate <-> D-ribulose 5-phosphate(2-)  (cytosol)
   Genes: g.207237.CDS.2113

10. ribulose 5-phosphate 3-epimerase (RPE), EC 5.1.3.1
   D-ribulose 5-phosphate(2-) <-> D-xylulose 5-phosphate(2-)  (cytosol)
   Genes: g.207237.CDS.254 or g.207237.CDS.2314

Genes: g.207237.CDS.291, g.207237.CDS.2105, g.207237.CDS.1341, g.207237.CDS.274, g.207237.CDS.498, g.207237.CDS.144, g.207237.CDS.1078, g.207237.CDS.254, g.207237.CDS.2314, g.207237.CDS.2113, g.207237.CDS.2561